Boundary conditions - alternative fuels in Homo sapiens
Subsystem of S1SBMLmodel (Ilchaffurin/Cobrapy_analysis_internship), a genome-scale metabolic model of Homo sapiens. It holds 5 reactions.

reaction | equation | compartment | EC | gene rule | PMID
ETOHt: ETOHt ethanol reversible transport | Ethanol [external] → Ethanol [cytosol] | several | - | - | - Closed in the default model.
BUTt2r: BUTt2r Butyrate transport via proton symport, reversible | H [external] + Butanoic acid [external] ⇌ H [cytosol] + Butanoic acid [cytosol] | several | - | - | -
GLYCt: GLYCt glycerol transport via channel | Glycerol [cytosol] ⇌ Glycerol [external] | several | - | - | -
r0942: r0942 Creatine storage | Creatine [cytosol] → Creatine [external] | several | - | - | - Closed in the default model.
r0942b_MitoCore: r0942b MitoCore Phosphocreatine storage | Phosphocreatine [cytosol] → Phosphocreatine [external] | several | - | - | - Closed in the default model.